Clostridium bartlettii DSM 16795 (cgj-tang/MAMBO_MCMC_run): Methylglyoxal Metabolism
Organism: Intestinibacter bartlettii DSM 16795
3 reactions and 4 genes.
The model file names no subsystems; reactions are grouped by the subsystem or pathway that their identifiers have in BiGG, VMH, KEGG or MetaCyc, so a group may be only a fragment of its pathway.

reaction | equation | compartment | EC | gene rule | PMID
MGSA: methylglyoxal synthase | Dihydroxyacetone phosphate => methylglyoxal + phosphate | cytosol | 4.2.3.3 | 0000000.0.peg.630 [g400] | -
LGTHL: lactoylglutathione lyase | Reduced glutathione + methylglyoxal => (R)-S-lactoylglutathionate(1-) | cytosol | 4.4.1.5 | 0000000.0.peg.1399 [g380] or 0000000.0.peg.54 [g381] | -
GLYOX: hydroxyacylglutathione hydrolase | H2O + (R)-S-lactoylglutathionate(1-) => Reduced glutathione + H+ + (R)-lactate | cytosol | 3.1.2.6 | 0000000.0.peg.1060 [g323] | -